AGORA2 Escherichia coli PA7: Glycine, serine, alanine, and threonine metabolism
Organism: Escherichia coli PA7
20 reactions and 23 genes.

1. aspartate kinase, irreversible (ASPKi)
   L-aspartate + ATP -> 4-Phospho-L-aspartate + ADP  (cytosol)
   Genes: 1005491.3.388.peg or 1005491.3.5979.peg or 1005491.3.865.peg

2. aspartate-semialdehyde dehydrogenase (ASAD), EC 1.2.1.11
   L-Aspartate 4-semialdehyde + Nicotinamide adenine dinucleotide phosphate + hydrogenphosphate <-> 4-Phospho-L-aspartate + proton + Nicotinamide adenine dinucleotide phosphate - reduced  (cytosol)
   Genes: 1005491.3.5492_2.peg

3. choline dehydrogenase (CHOLD), EC 1.1.1.-, 1.1.1.1
   Choline + Nicotinamide adenine dinucleotide -> betaine aldehyde + proton + Nicotinamide adenine dinucleotide - reduced  (cytosol)
   Genes: ECPA7_RS21085

4. betaine-aldehyde dehydrogenase (BETALDHx), EC 1.2.1.8
   betaine aldehyde + Water + Nicotinamide adenine dinucleotide -> glycine betaine + 2 proton + Nicotinamide adenine dinucleotide - reduced  (cytosol)
   Genes: ECPA7_RS21080

5. betaine-aldehyde dehydrogenase (BETALDHy), EC 1.2.1.8
   betaine aldehyde + Water + Nicotinamide adenine dinucleotide phosphate -> glycine betaine + 2 proton + Nicotinamide adenine dinucleotide phosphate - reduced  (cytosol)
   Genes: ECPA7_RS21080

6. homoserine dehydrogenase (NADH) (HSDx), EC 1.1.1.3
   L-homoserine + Nicotinamide adenine dinucleotide <-> L-Aspartate 4-semialdehyde + proton + Nicotinamide adenine dinucleotide - reduced  (cytosol)
   Genes: 1005491.3.5979_1.peg or 1005491.3.865_1.peg

7. homoserine dehydrogenase (NADPH) (HSDy), EC 1.1.1.3
   L-homoserine + Nicotinamide adenine dinucleotide phosphate <-> L-Aspartate 4-semialdehyde + proton + Nicotinamide adenine dinucleotide phosphate - reduced  (cytosol)
   Genes: 1005491.3.5979.peg or 1005491.3.865.peg

8. homoserine kinase (HSK), EC 2.7.1.39
   ATP + L-homoserine -> ADP + proton + O-phosphonato-L-homoserine(2-)  (cytosol)
   Genes: 1005491.3.866_6.peg

9. Threonine Synthase (THRS), EC 4.2.3.1
   Water + O-phosphonato-L-homoserine(2-) -> hydrogenphosphate + L-threonine  (cytosol)
   Genes: 1005491.3.867.peg

10. Threonine aldolase (THRAi)
   L-threonine -> Acetaldehyde + Glycine  (cytosol)
   Genes: 1005491.3.1877.peg

11. glycine-cleavage complex (GCCa), EC 1.4.4.2
   Glycine + proton + Lipoylprotein -> S-Aminomethyldihydrolipoylprotein + Carbon dioxide  (cytosol)
   Genes: ECPA7_RS05055

12. glycine cleavage complex (GCCb), EC 2.1.2.10
   S-Aminomethyldihydrolipoylprotein + 5,6,7,8-Tetrahydrofolate -> Dihydrolipolprotein + 5,10-Methylenetetrahydrofolate + Ammonium  (cytosol)
   Genes: ECPA7_RS05045 and ECPA7_RS05050

13. glycine-cleavage complex (GCCc), EC 1.8.1.4
   Dihydrolipolprotein + Nicotinamide adenine dinucleotide -> proton + Lipoylprotein + Nicotinamide adenine dinucleotide - reduced  (cytosol)
   Genes: ECPA7_RS22170 or (ECPA7_RS05055 and ECPA7_RS05050) or (unknown gene and ECPA7_RS05050 and unknown gene)

14. Glycine Hydroxymethyltransferase, Reversible (GHMT2r), EC 2.1.2.1
   L-serine + 5,6,7,8-Tetrahydrofolate <-> Glycine + Water + 5,10-Methylenetetrahydrofolate  (cytosol)
   Genes: 1005491.3.4566.peg

15. glycine C-acetyltransferase (GLYAT), EC 2.3.1.29
   Acetyl-CoA + Glycine <-> L-2-amino-3-oxobutanoic acid + Coenzyme A  (cytosol)
   Genes: 1005491.3.151_4.peg

16. L-threonine dehydrogenase (THRD), EC 1.1.1.103
   Nicotinamide adenine dinucleotide + L-threonine -> L-2-amino-3-oxobutanoic acid + proton + Nicotinamide adenine dinucleotide - reduced  (cytosol)
   Genes: 1005491.3.152.peg

17. L-Threonine Deaminase (THRD_L), EC 4.3.1.19
   L-threonine -> 2-Oxobutanoate + Ammonium  (cytosol)
   Genes: 1005491.3.5153_2.peg or 1005491.3.5894_3.peg

18. Phosphoserine Transaminase (PSERT), EC 2.6.1.52
   3-phosphonatooxypyruvate(3-) + L-glutamate -> 2-Oxoglutarate + O-Phospho-L-serine  (cytosol)
   Genes: 1005491.3.1914_2.peg

19. Phosphoserine Phosphatase (L-Serine) (PSP_L), EC 3.1.3.3
   Water + O-Phospho-L-serine -> hydrogenphosphate + L-serine  (cytosol)
   Genes: 1005491.3.848_4.peg

20. d_Serine deaminase (SERD_D), EC 4.3.1.18
   D-serine -> Ammonium + Pyruvate  (cytosol)
   Genes: ECPA7_RS07535